One subsystem of AGORA2 Bacillus cereus BAG1X1 2, a genome-scale metabolic model of Bacillus cereus BAG1X1 2, version 2.01: 5 reactions and 4 genes.

reaction | equation | compartment | EC | gene rule | PMID
UDP-apiose:apigenin 7-O-beta-D-glucoside 2-O-beta-D-apiofuranosyltransferase | Apigenin 7-O-beta-D-glucoside + UDP-apiose <=> Apigenin 7-O-[beta-D-apiosyl-(1->2)-beta-D-glucoside] + H+ + UDP | cytosol | - | ICE_RS18110 | -
Beta-2-1 fructan degradation, extracellular | 2 H2O + Kestose (2 fru, 1 glc inulin-type fructo-oligosaccharide) => 2 D-Fructose + D-glucose | extracellular space | 3.2.1.65 | - | -
Beta-2-1 fructan degradation, extracellular | 4 H2O + Kestopentaose (4 fru, 1 glc inulin-type fructo-oligosaccharide) => 4 D-Fructose + D-glucose | extracellular space | 3.2.1.65 | - | -
Beta-2-1 fructan degradation, extracellular | 3 H2O + Kestotetraose (3 fru, 1 glc inulin-type fructo-oligosaccharide) => 3 D-Fructose + D-glucose | extracellular space | 3.2.1.65 | - | -
sucrose hydrolyzing enzyme | H2O + Sucrose => D-Fructose + D-glucose | cytosol | 3.2.1.26 | WP_000415172.1 or WP_001044701.1 or ICE_RS16130 | -

Genes: ICE_RS18110, WP_000415172.1, WP_001044701.1, ICE_RS16130

Subsystem: Plant polysaccharide degradation